One subsystem of Lactobacillus plantarum strain FBR4 (Tjmoutinho/Lactobacillus), a genome-scale metabolic model of Lactiplantibacillus plantarum: 15 reactions and 15 genes.
The model file names no subsystems; reactions are grouped by the subsystem or pathway that their identifiers have in BiGG, VMH, KEGG or MetaCyc, so a group may be only a fragment of its pathway.

1. 5-Amino-2-oxopentanoate:2-oxoglutarate aminotransferase, EC 2.6.1.9
   2-Oxoglutarate + L-histidinol-phosphate ⇌ L-Glutamate + imidazole acetol-phosphate  (cytosol)
   Genes: 1590_._197_._peg_._2114

2. N-Formimino-L-glutamate formiminohydrolase, EC 3.5.3.8
   L-Glutamate + Formamide → H2O + N-Formimino-L-glutamate  (cytosol)
   Genes: 1590_._197_._peg_._725

3. 5-Formiminotetrahydrofolate:L-glutamate N-formiminotransferase, EC 2.1.2.5
   L-Glutamate + 5-Formiminotetrahydrofolate ⇌ Tetrahydrofolate + N-Formimino-L-glutamate  (cytosol)
   Genes: 1590_._197_._peg_._2013

4. 1-(5-phospho-D-ribosyl)-ATP:diphosphate phospho-alpha-D-ribosyl-transferase, EC 2.4.2.17
   ATP + PRPP → PPi + H+ + Phosphoribosyl-ATP  (cytosol)
   Genes: 1590_._197_._peg_._2105

5. Phosphoribosyl-ATP pyrophosphohydrolase, EC 3.6.1.31
   H2O + Phosphoribosyl-ATP → PPi + 2 H+ + Phosphoribosyl-AMP  (cytosol)
   Genes: 1590_._197_._peg_._2112 and 1590_._197_._peg_._2113

6. 1-(5-phospho-D-ribosyl)-AMP 1,6-hydrolase, EC 3.5.4.19
   H2O + Phosphoribosyl-AMP ⇌ phosphoribosylformiminoaicar-phosphate  (cytosol)
   Genes: 1590_._197_._peg_._2112 and 1590_._197_._peg_._2113

7. N-(5'-Phospho-D-ribosylformimino)-5-amino-1- (5''-phospho-D-ribosyl)-4-imidazolecarboxamide ketol-isomerase, EC 5.3.1.16
   H+ + phosphoribosylformiminoaicar-phosphate ⇌ phosphoribulosylformimino-AICAR-phosphate  (cytosol)
   Genes: 1590_._197_._peg_._2110

8. Imidazole-glycerol-3-phosphate synthase, EC 2.4.2.-, 4.1.3.-, 4.3.2.10
   L-Glutamine + phosphoribulosylformimino-AICAR-phosphate → L-Glutamate + 2 H+ + D-erythro-imidazol-glycerol-phosphate + AICAR  (cytosol)
   Genes: 1590_._197_._peg_._2111

9. D-erythro-1-(Imidazol-4-yl)glycerol 3-phosphate hydro-lyase, EC 4.2.1.19
   D-erythro-imidazol-glycerol-phosphate → H2O + imidazole acetol-phosphate  (cytosol)
   Genes: 1590_._197_._peg_._2108 or 1590_._197_._peg_._963

10. L-Histidinol-phosphate phosphohydrolase, EC 3.1.3.15
   H2O + L-histidinol-phosphate → Phosphate + L-Histidinol  (cytosol)
   Genes: 1590_._197_._peg_._2104

11. L-Histidinol:NAD+ oxidoreductase, EC 1.1.1.23
   NAD + L-Histidinol ⇌ NADH + H+ + L-Histidinal  (cytosol)
   Genes: 1590_._197_._peg_._2107 or 1590_._197_._peg_._2107

12. L-Histidinal:NAD+ oxidoreductase, EC 1.1.1.23
   H2O + NAD + L-Histidinal → NADH + 2 H+ + L-Histidine  (cytosol)
   Genes: 1590_._197_._peg_._2107 or 1590_._197_._peg_._2107

13. beta-Alanyl-N(pai)-methyl-L-histidine hydrolase, EC 3.4.13.20, 3.4.13.5
   H2O + Anserine ⇌ beta-Alanine + 1-Methylhistidine  (cytosol)
   Genes: 1590_._197_._peg_._890

14. N-Formyl-L-aspartate amidohydrolase, EC 3.5.1.15, 3.5.1.8
   H2O + N-Formyl-L-aspartate ⇌ L-Aspartate + Formate  (cytosol)
   Genes: 1590_._197_._peg_._2188

15. Imidazole acetaldehyde:NAD+ oxidoreductase, EC 1.2.1.3
   H2O + NAD + Imidazole acetaldehyde → NADH + 2 H+ + 4-Imidazoleacetate  (cytosol)
   Genes: 1590_._197_._peg_._1348

Genes: 1590_._197_._peg_._2114, 1590_._197_._peg_._2105, 1590_._197_._peg_._2104, 1590_._197_._peg_._2107, 1590_._197_._peg_._2112, 1590_._197_._peg_._2113, 1590_._197_._peg_._890, 1590_._197_._peg_._2110, 1590_._197_._peg_._2188, 1590_._197_._peg_._2111, 1590_._197_._peg_._1348, 1590_._197_._peg_._725, 1590_._197_._peg_._2108, 1590_._197_._peg_._963, 1590_._197_._peg_._2013

Subsystem: Histidine metabolism